L-glutamate degradation V (via hydroxyglutarate) in an organism or community that the file does not name
Subsystem of SGB_006 (petemeng/metagenomics-best-practices), a genome-scale metabolic model of an organism or community that the file does not name. It holds 56 reactions and 10 genes.

- H2O + NAD + L-Glutamate ⇌ H+ + NADH + NH3 + 2-Oxoglutarate in the cytosol. L-Glutamate:NAD+ oxidoreductase (deaminating) (EC 1.4.1.2), encoded by SGB_006__k141_22098_3. KEGG R00243; MetaNetX MNXR100085.
- NAD + (S)-2-Hydroxyglutarate ⇌ H+ + NADH + 2-Oxoglutarate in the cytosol. (S)-alpha-hydroxyglutarate dehydrogenase (EC 1.1.1.399), encoded by SGB_006__k141_9745_2. MetaNetX MNXR95630.
- NAD + 2-Hydroxyglutarate ⇌ H+ + NADH + 2-Oxoglutarate in the cytosol. rxn11732 (EC 1.1.1.399), encoded by SGB_006__k141_9745_2. KEGG R08198; MetaNetX MNXR111769.
- NAD + (R)-2-Hydroxyglutarate ⇌ H+ + NADH + 2-Oxoglutarate in the cytosol. KETOGLUTREDUCT-RXN (EC 1.1.1.399), encoded by SGB_006__k141_9745_2.
- CoA + 3-Oxoadipyl-CoA → Acetyl-CoA + Succinyl-CoA in the cytosol. Succinyl-CoA:acetyl-CoA C-acyltransferase (EC 2.3.1.16, 2.3.1.9), encoded by SGB_006__k141_11531_14 or SGB_006__k141_28421_6 or SGB_006__k141_57097_2. KEGG R00829; MetaNetX MNXR94967.
- 2 Acetyl-CoA ⇌ CoA + Acetoacetyl-CoA in the cytosol. Acetyl-CoA:acetyl-CoA C-acetyltransferase (EC 2.3.1.16, 2.3.1.9), encoded by SGB_006__k141_11531_14 or SGB_006__k141_28421_6 or SGB_006__k141_57097_2. KEGG R00238; MetaNetX MNXR95194.
- Acetate + Acetoacetyl-CoA ⇌ Acetyl-CoA + Acetoacetate in the cytosol. Acetoacetyl-CoA:acetate CoA-transferase (EC 2.8.3.1, 2.8.3.8), no gene assigned. KEGG R01359; MetaNetX MNXR95193.
- Acetyl-CoA + Propionyl-CoA ⇌ CoA + 2-Methylacetoacetyl-CoA in the cytosol. acetyl-CoA:propanoyl-CoA 2-C-acetyltransferase (EC 2.3.1.16, 2.3.1.9), encoded by SGB_006__k141_11531_14 or SGB_006__k141_28421_6 or SGB_006__k141_57097_2. KEGG R00927; MetaNetX MNXR95195.
- Acetyl-CoA + Propionate ⇌ Acetate + Propionyl-CoA in the cytosol. Acetyl-CoA:propanoate CoA-transferase (EC 2.8.3.1, 2.8.3.8), encoded by SGB_006__k141_31163_6 and SGB_006__k141_31163_7. KEGG R00928; MetaNetX MNXR106755.
- Acetate + Butyryl-CoA ⇌ Acetyl-CoA + Butyrate in the cytosol. Butanoyl-CoA:acetate CoA-transferase (EC 2.8.3.8), encoded by SGB_006__k141_31163_6 and SGB_006__k141_31163_7. KEGG R01179; MetaNetX MNXR106854.
- Acetyl-CoA + Butyryl-CoA ⇌ CoA + 3-Oxohexanoyl-CoA in the cytosol. butanoyl-CoA:acetyl-CoA C-butanoyltransferase (EC 2.3.1.16, 2.3.1.9), encoded by SGB_006__k141_11531_14 or SGB_006__k141_28421_6 or SGB_006__k141_57097_2. KEGG R01177; MetaNetX MNXR95196.
- NAD + (S)-Hydroxyhexanoyl-CoA ⇌ H+ + NADH + 3-Oxohexanoyl-CoA in the cytosol. (S)-Hydroxyhexanoyl-CoA:NAD+ oxidoreductase (EC 1.1.1.35), encoded by SGB_006__k141_11531_13 or SGB_006__k141_6409_2. KEGG R04748; MetaNetX MNXR100543.
- Acetyl-CoA + Octanoyl-CoA ⇌ CoA + 3-Oxodecanoyl-CoA in the cytosol. Octanoyl-CoA:acetyl-CoA C-acyltransferase (EC 2.3.1.16, 2.3.1.9), encoded by SGB_006__k141_11531_14 or SGB_006__k141_28421_6 or SGB_006__k141_57097_2. KEGG R03778; MetaNetX MNXR95198.
- NAD + (S)-Hydroxydecanoyl-CoA ⇌ H+ + NADH + 3-Oxodecanoyl-CoA in the cytosol. (S)-Hydroxydecanoyl-CoA:NAD+ oxidoreductase (EC 1.1.1.35), encoded by SGB_006__k141_11531_13 or SGB_006__k141_6409_2. KEGG R04743; MetaNetX MNXR100545.
- Acetyl-CoA + Myristoyl-CoA ⇌ CoA + 3-Oxopalmitoyl-CoA in the cytosol. myristoyl-CoA:acetylCoA C-myristoyltransferase (EC 2.3.1.16, 2.3.1.9), encoded by SGB_006__k141_11531_14 or SGB_006__k141_28421_6 or SGB_006__k141_57097_2. KEGG R03991; MetaNetX MNXR95203.
- NAD + (S)-3-Hydroxyhexadecanoyl-CoA ⇌ H+ + NADH + 3-Oxopalmitoyl-CoA in the cytosol. (S)-3-Hydroxyhexadecanoyl-CoA:NAD+ oxidoreductase (EC 1.1.1.35), encoded by SGB_006__k141_11531_13 or SGB_006__k141_6409_2. KEGG R04737; MetaNetX MNXR100548.
- Acetyl-CoA + Decanoyl-CoA ⇌ CoA + 3-Oxododecanoyl-CoA in the cytosol. Decanoyl-CoA:acetyl-CoA C-acyltransferase (EC 2.3.1.16, 2.3.1.9), encoded by SGB_006__k141_11531_14 or SGB_006__k141_28421_6 or SGB_006__k141_57097_2. KEGG R04742; MetaNetX MNXR95200.
- NAD + (S)-3-Hydroxydodecanoyl-CoA ⇌ H+ + NADH + 3-Oxododecanoyl-CoA in the cytosol. (S)-3-Hydroxydodecanoyl-CoA:NAD+ oxidoreductase (EC 1.1.1.35), encoded by SGB_006__k141_11531_13 or SGB_006__k141_6409_2. KEGG R04741; MetaNetX MNXR100546.
- Acetyl-CoA + Hexanoyl-CoA ⇌ CoA + 3-Oxooctanoyl-CoA in the cytosol. Hexanoyl-CoA:acetyl-CoA C-acyltransferase (EC 2.3.1.16, 2.3.1.9), encoded by SGB_006__k141_11531_14 or SGB_006__k141_28421_6 or SGB_006__k141_57097_2. KEGG R04747; MetaNetX MNXR109092.
- NAD + (S)-Hydroxyoctanoyl-CoA ⇌ H+ + NADH + 3-Oxooctanoyl-CoA in the cytosol. (S)-Hydroxyoctanoyl-CoA:NAD+ oxidoreductase (EC 1.1.1.35), encoded by SGB_006__k141_11531_13 or SGB_006__k141_6409_2. KEGG R04745; MetaNetX MNXR100544.
- CoA + Benzoyl acetyl-CoA ⇌ H+ + Acetyl-CoA + Benzoyl-CoA in the cytosol. rxn03796 (EC 2.3.1.16, 2.3.1.9), encoded by SGB_006__k141_11531_14 or SGB_006__k141_28421_6 or SGB_006__k141_57097_2. KEGG R05506; MetaNetX MNXR109642.
- Acetate + Lactoyl-CoA ⇌ H+ + L-Lactate + Acetyl-CoA in the cytosol. rxn03798 (EC 2.8.3.1, 2.8.3.8), encoded by SGB_006__k141_31163_6 and SGB_006__k141_31163_7. KEGG R05508; MetaNetX MNXR109644.
- Acetyl-CoA + Acyl-CoA ⇌ CoA + 3-Oxoacyl-CoA in the cytosol. Acyl-CoA:acetyl-CoA C-acyltransferase (EC 2.3.1.16, 2.3.1.9), encoded by SGB_006__k141_11531_14 or SGB_006__k141_28421_6 or SGB_006__k141_57097_2. KEGG R00391; MetaNetX MNXR100928.
- NAD + (S)-3-Hydroxyacyl-CoA ⇌ H+ + NADH + 3-Oxoacyl-CoA in the cytosol. (3S)-3-Hydroxyacyl-CoA:NAD+ oxidoreductase (EC 1.1.1.35), encoded by SGB_006__k141_11531_13 or SGB_006__k141_6409_2. KEGG R01778; MetaNetX MNXR100551.
- Acetyl-CoA + Lauroyl-CoA ⇌ CoA + 3-Oxotetradecanoyl-CoA in the cytosol. Lauroyl-CoA:acetyl-CoA C-acyltransferase (EC 2.3.1.16, 2.3.1.9), encoded by SGB_006__k141_11531_14 or SGB_006__k141_28421_6 or SGB_006__k141_57097_2. KEGG R03858; MetaNetX MNXR95201.
- H+ + NADH + 3-Oxotetradecanoyl-CoA → NAD + (S)-3-Hydroxytetradecanoyl-CoA in the cytosol. (S)-3-Hydroxytetradecanoyl-CoA:NAD+ oxidoreductase (EC 1.1.1.35), encoded by SGB_006__k141_11531_13 or SGB_006__k141_6409_2. KEGG R04739; MetaNetX MNXR100547.
- H+ + Acetyl-CoA + 3-Hydroxy-5-oxohexanoate ⇌ Acetate + 3-Hydroxy-5-oxohexanoyl-CoA in the cytosol. 3-hydroxy-5-oxohexanoyl-CoA:acetate CoA-transferase (EC 2.8.3.1, 2.8.3.8), encoded by SGB_006__k141_31163_6 and SGB_006__k141_31163_7. KEGG R07832; MetaNetX MNXR111417.
- Acetate + Acyl-CoA → H+ + Acetyl-CoA + Alkanate in the cytosol. Acyl-CoA:acetate CoA-transferase (EC 2.8.3.1, 2.8.3.8), encoded by SGB_006__k141_31163_6 and SGB_006__k141_31163_7. KEGG R00393; MetaNetX MNXR106511.
- Acetyl-CoA + OPC6-CoA ⇌ CoA + 3-Oxo-OPC8-CoA in the cytosol. rxn07681 (EC 2.3.1.16, 2.3.1.9), encoded by SGB_006__k141_11531_14 or SGB_006__k141_28421_6 or SGB_006__k141_57097_2. KEGG R07891; MetaNetX MNXR111474.
- NAD + 3-Hydroxy-OPC8-CoA ⇌ H+ + NADH + 3-Oxo-OPC8-CoA in the cytosol. rxn07680 (EC 1.1.1.35), encoded by SGB_006__k141_11531_13 or SGB_006__k141_6409_2. KEGG R07890; MetaNetX MNXR111473.
- Acetyl-CoA + OPC4-CoA ⇌ CoA + 3-Oxo-OPC6-CoA in the cytosol. rxn07685 (EC 2.3.1.16, 2.3.1.9), encoded by SGB_006__k141_11531_14 or SGB_006__k141_28421_6 or SGB_006__k141_57097_2. KEGG R07895; MetaNetX MNXR111478.
- NAD + 3-Hydroxy-OPC6-CoA ⇌ H+ + NADH + 3-Oxo-OPC6-CoA in the cytosol. rxn07684 (EC 1.1.1.35), encoded by SGB_006__k141_11531_13 or SGB_006__k141_6409_2. KEGG R07894; MetaNetX MNXR111477.
- Acetyl-CoA + (+)-7-Isojasmonic acid CoA ⇌ CoA + 3-Oxo-OPC4-CoA in the cytosol. rxn07689 (EC 2.3.1.16, 2.3.1.9), encoded by SGB_006__k141_11531_14 or SGB_006__k141_28421_6 or SGB_006__k141_57097_2. KEGG R07899; MetaNetX MNXR111482.
- NAD + 3-Hydroxy-OPC4-CoA ⇌ H+ + NADH + 3-Oxo-OPC4-CoA in the cytosol. rxn07688 (EC 1.1.1.35), encoded by SGB_006__k141_11531_13 or SGB_006__k141_6409_2. KEGG R07898; MetaNetX MNXR111481.
- Acetyl-CoA + (4Z,7Z,10Z,13Z,16Z,19Z)-Docosahexaenoyl-CoA ⇌ CoA + (6Z,9Z,12Z,15Z,18Z,21Z)-3-Oxotetracosahexa-6,9,12,15,18,21-enoyl-CoA in the cytosol. rxn07727 (EC 2.3.1.16, 2.3.1.9), encoded by SGB_006__k141_11531_14 or SGB_006__k141_28421_6 or SGB_006__k141_57097_2. KEGG R07937; MetaNetX MNXR111520.
- Acetyl-CoA + (4Z,7Z,10Z,13Z,16Z)-Docosapentaenoyl-CoA ⇌ CoA + (6Z,9Z,12Z,15Z,18Z)-3-Oxotetracosapenta-6,9,12,15,18-enoyl-CoA in the cytosol. rxn07743 (EC 2.3.1.16, 2.3.1.9), encoded by SGB_006__k141_11531_14 or SGB_006__k141_28421_6 or SGB_006__k141_57097_2. KEGG R07953; MetaNetX MNXR111536.
- CoA + 7-Methyl-3-oxo-6-octenoyl-CoA ⇌ Acetyl-CoA + 5-Methylhex-4-enoyl-CoA in the cytosol. 7-methyl-3-oxo-6-octenoyl-CoA:acetyl-CoA C-acyltransferase (EC 2.3.1.16, 2.3.1.9), encoded by SGB_006__k141_11531_14 or SGB_006__k141_28421_6 or SGB_006__k141_57097_2. KEGG R08091; MetaNetX MNXR111670.
- CoA + 5-Methyl-3-oxo-4-hexenoyl-CoA ⇌ H+ + Acetyl-CoA + Dimethylacryloyl-CoA in the cytosol. 3-methylcrotonyl-CoA:acetyl-CoA C-acyltransferase (EC 2.3.1.16, 2.3.1.9), encoded by SGB_006__k141_11531_14 or SGB_006__k141_28421_6 or SGB_006__k141_57097_2. KEGG R08095; MetaNetX MNXR111674.
- Acetyl-CoA + Hexanoate ⇌ Acetate + Hexanoyl-CoA in the cytosol. Acetyl-CoA:hexanoate-CoA transferase (EC 2.8.3.1, 2.8.3.8), encoded by SGB_006__k141_31163_6 and SGB_006__k141_31163_7.
- Propionate + Lactoyl-CoA ⇌ H+ + L-Lactate + Propionyl-CoA in the cytosol. lactoyl-CoA:propanoate CoA-transferase (EC 2.8.3.1, 2.8.3.8), encoded by SGB_006__k141_31163_6 and SGB_006__k141_31163_7. KEGG R01449; MetaNetX MNXR106999.
- NAD + (S)-3-Hydroxybutyryl-CoA ⇌ H+ + NADH + Acetoacetyl-CoA in the cytosol. (S)-3-Hydroxybutanoyl-CoA:NAD+ oxidoreductase (EC 1.1.1.35), encoded by SGB_006__k141_11531_13 or SGB_006__k141_6409_2. KEGG R01975; MetaNetX MNXR100541.
- (S)-3-Hydroxybutyryl-CoA ⇌ H2O + Crotonyl-CoA in the cytosol. (S)-3-Hydroxybutanoyl-CoA hydro-lyase (EC 4.2.1.55), no gene assigned. KEGG R03026; MetaNetX MNXR97883.
- (R)-3-Hydroxybutanoyl-CoA ⇌ H2O + Crotonyl-CoA in the cytosol. (3R)-3-Hydroxybutanoyl-CoA hydro-lyase (EC 4.2.1.55), no gene assigned. KEGG R03027; MetaNetX MNXR107898.
- H2O + H+ + Crotonyl-CoA ⇌ 3-Hydroxybutanoyl-CoA in the cytosol. rxn03874 (EC 4.2.1.55), no gene assigned. KEGG R05595; MetaNetX MNXR109706.
- Glutaconyl-1-CoA → CO2 + Crotonyl-CoA in the cytosol. Glutaconyl-1-CoA carboxy-lyase (EC 1.3.8.6), encoded by SGB_006__k141_46508_5. KEGG R03028; MetaNetX MNXR107899.
- NAD + 3alpha,7alpha,24-Trihydroxy-5beta-cholestanoyl-CoA ⇌ H+ + NADH + 3alpha,7alpha-Dihydroxy-5beta-24-oxocholestanoyl-CoA in the cytosol. 3alpha,7alpha,24-trihydroxy-5beta-cholestanoyl-CoA:NAD+ oxidoreductase (EC 1.1.1.35), encoded by SGB_006__k141_11531_13 or SGB_006__k141_6409_2. KEGG R04810; MetaNetX MNXR109134.
- CoA + 3alpha,7alpha-Dihydroxy-5beta-24-oxocholestanoyl-CoA → Propionyl-CoA + Chenodeoxyglycocholoyl-CoA in the cytosol. acetyl-CoA C-acyltransferase, putative / 3-ketoacyl-CoA thiolase, putative (EC 2.3.1.16, 2.3.1.9), encoded by SGB_006__k141_11531_14 or SGB_006__k141_28421_6 or SGB_006__k141_57097_2.
- NAD + 3alpha,7alpha,12alpha,24-Tetrahydroxy-5beta-cholestanoyl-CoA ⇌ H+ + NADH + 3alpha,7alpha,12alpha-Trihydroxy-5beta-24-oxocholestanoyl-CoA in the cytosol. 3alpha,7alpha,12alpha,24-tetrahydroxy-5beta-cholestanoyl-CoA:NAD+ oxidoreductase (EC 1.1.1.35), encoded by SGB_006__k141_11531_13 or SGB_006__k141_6409_2. KEGG R04812; MetaNetX MNXR109136.
- NAD + (24R,25R)-3alpha,7alpha,12alpha,24-Tetrahydroxy-5beta-cholestan-26- oyl-CoA ⇌ H+ + NADH + 3alpha,7alpha,12alpha-Trihydroxy-5beta-24-oxocholestanoyl-CoA in the cytosol. 3alpha,7alpha,12alpha,24-tetrahydroxy-5beta-cholestanoyl-CoA:NAD+ oxidoreductase (EC 1.1.1.35), encoded by SGB_006__k141_11531_13 or SGB_006__k141_6409_2.
- NAD + (Hydroxymethylphenyl)succinyl-CoA ⇌ H+ + NADH + Benzoylsuccinyl-CoA in the cytosol. (3S)-3-Hydroxyacyl-CoA:NAD+ oxidoreductase (EC 1.1.1.35), encoded by SGB_006__k141_11531_13 or SGB_006__k141_6409_2. KEGG R05575; MetaNetX MNXR109693.
- H+ + NADH + 3-Oxoadipyl-CoA → NAD + (3S)-3-Hydroxyadipyl-CoA in the cytosol. (S)-3-hydroxyacyl-CoA:NAD+ oxidoreductase (EC 1.1.1.35), encoded by SGB_006__k141_11531_13 or SGB_006__k141_6409_2. KEGG R06941; MetaNetX MNXR100555.
- NAD + 3-Hydroxy-5-methylhex-4-enoyl-CoA ⇌ H+ + NADH + 5-Methyl-3-oxo-4-hexenoyl-CoA in the cytosol. 3-hydroxy-5-methylhex-4-enoyl-CoA:NAD+ oxidoreductase (EC 1.1.1.35), encoded by SGB_006__k141_11531_13 or SGB_006__k141_6409_2. KEGG R08094; MetaNetX MNXR111673.
- NAD + (S)-3-Hydroxyoctadecanoyl-CoA → H+ + NADH + 3-Oxostearoyl-CoA in the cytosol. 3-hydroxyacyl-CoA dehydrogenase (3-oxooctadecanoyl-CoA) (EC 1.1.1.35), encoded by SGB_006__k141_11531_13 or SGB_006__k141_6409_2.
- CoA + 3-Oxostearoyl-CoA → H+ + Acetyl-CoA + Palmitoyl-CoA in the cytosol. 3-ketoacyl-CoA thiolase (EC 2.3.1.16, 2.3.1.9), encoded by SGB_006__k141_11531_14 or SGB_006__k141_28421_6 or SGB_006__k141_57097_2.
- H2O + 2-amino-2-deoxyisochorismic acid → H+ + Pyruvate + trans-2,3-dihydro-3-hydroxyanthranilic acid in the cytosol. phenazine-1-carboxylic acid synthesis, step 2 (EC 1.1.1.399), encoded by SGB_006__k141_9745_2. KEGG R11463; MetaNetX MNXR114758.
- NAD + (2R)-3-hydroxy-2-methylpropanoate ⇌ H+ + NADH + (2S)-2-methyl-3-oxopropanoate in the cytosol. 3-Hydroxy-2-methylpropanoate:NAD+ oxidoreductase (EC 1.1.1.35), encoded by SGB_006__k141_11531_13 or SGB_006__k141_6409_2.

Genes: SGB_006__k141_11531_14, SGB_006__k141_28421_6, SGB_006__k141_57097_2, SGB_006__k141_22098_3, SGB_006__k141_31163_6, SGB_006__k141_31163_7, SGB_006__k141_11531_13, SGB_006__k141_6409_2, SGB_006__k141_46508_5, SGB_006__k141_9745_2